One subsystem of Generated by homology with MetaCyc database (JunGeng/Microbiota-D3), a genome-scale metabolic model of Veillonella parvula DSM 2008: 3 reactions and 3 genes.

reaction | equation | compartment | EC | gene rule | PMID
cob(I)alamin-dependent methionine synthase | 5-METHYL-THF-GLU-N + L-homocysteine => L-methionine + H4PteGlun | system | 2.1.1.13 | CKV63_RS09495 | -
aspartate kinase;aspartokinase | ATP + L-aspartate => ADP + L-aspartyl-4-phosphate | system | 2.7.2.4 | CKV63_RS05735 | -
aspartate semialdehyde dehydrogenase;aspartate-beta-semialdehyde dehydrogenase;aspartate-semialdehyde dehydrogenase | L-aspartate 4-semialdehyde + NADP+ + phosphate <=> L-aspartyl-4-phosphate + NADPH + H+ | system | 1.2.1.11 | CKV63_RS04740 | -

Subsystem: L-methionine biosynthesis IV (archaea)